One subsystem of Aliivibrio_salmonicida_A_A25_bc69_testmultiplegenomes (TheMEMOLab/SalmonMicrobialGenomeAtlas_SMGA), a genome-scale metabolic model of Aliivibrio salmonicida: 22 reactions and 10 genes.

1. Carbamoyl-Phosphate Synthase (Glutamine-Hydrolysing), EC 6.3.5.5
   2 ATP + L-glutamine + H2O + Bicarbonate => 2 ADP + Carbamoyl phosphate + L-glutamate + 2 H+ + phosphate  (cytosol)
   Genes: Aliivibrio_salmonicida_A_A25_bc69__testmultiplegenomes.RAST.CDS.470 and Aliivibrio_salmonicida_A_A25_bc69__testmultiplegenomes.RAST.CDS.469

2. aspartate carbamoyltransferase, EC 2.1.3.2
   L-aspartate + Carbamoyl phosphate => N-Carbamoyl-L-aspartate + H+ + phosphate  (cytosol)
   Genes: Aliivibrio_salmonicida_A_A25_bc69__testmultiplegenomes.RAST.CDS.392 or Aliivibrio_salmonicida_A_A25_bc69__testmultiplegenomes.RAST.CDS.391

3. Dihydroorotase, EC 3.5.2.3
   (S)-dihydroorotate + H2O <=> N-Carbamoyl-L-aspartate + H+  (cytosol)
   Genes: Aliivibrio_salmonicida_A_A25_bc69__testmultiplegenomes.RAST.CDS.3334

4. CTP Synthase (Glutamine), EC 6.3.4.2
   ATP + L-glutamine + H2O + UTP => ADP + CTP + L-glutamate + 2 H+ + phosphate  (cytosol)
   Genes: Aliivibrio_salmonicida_A_A25_bc69__testmultiplegenomes.RAST.CDS.2361

5. dihydoorotic acid dehydrogenase (quinone8)
   (S)-dihydroorotate + Ubiquinone-8 => Orotate + Ubiquinol-8  (cytosol)
   Genes: Aliivibrio_salmonicida_A_A25_bc69__testmultiplegenomes.RAST.CDS.1462

6. Orotidine-5-phosphate pyrophosphate phosphoribosyltransferase
   Orotate + 5-Phospho-alpha-D-ribose 1-diphosphate => Orotidine 5-phosphate + Diphosphate  (cytosol)
   Genes: Aliivibrio_salmonicida_A_A25_bc69__testmultiplegenomes.RAST.CDS.102

7. Orotidine-5-Phosphate Decarboxylase, EC 4.1.1.23
   H+ + Orotidine 5-phosphate => CO2 + UMP  (cytosol)
   Genes: Aliivibrio_salmonicida_A_A25_bc69__testmultiplegenomes.RAST.CDS.2031

8. dihydroorotic acid (menaquinone-8)
   (S)-dihydroorotate + Menaquinone 8 => Menaquinol 8 + Orotate  (cytosol)
   Genes: Aliivibrio_salmonicida_A_A25_bc69__testmultiplegenomes.RAST.CDS.1462

9. Uridine Kinase (ATP:Uridine), EC 2.7.1.213, 2.7.1.48
   ATP + Uridine => ADP + H+ + UMP  (cytosol)
   Genes: Aliivibrio_salmonicida_A_A25_bc69__testmultiplegenomes.RAST.CDS.2028

10. cytidine kinase (dCTP:Cytidine)
   Cytidine + dCTP => CMP + dCDP + H+  (cytosol)
   Genes: Aliivibrio_salmonicida_A_A25_bc69__testmultiplegenomes.RAST.CDS.2028

11. cytidine kinase (dUTP:Cytidine)
   Cytidine + dUTP => CMP + dUDP + H+  (cytosol)
   Genes: Aliivibrio_salmonicida_A_A25_bc69__testmultiplegenomes.RAST.CDS.2028

12. cytidine kinase (dATP:Cytidine)
   Cytidine + dATP => CMP + dADP + H+  (cytosol)
   Genes: Aliivibrio_salmonicida_A_A25_bc69__testmultiplegenomes.RAST.CDS.2028

13. cytidine kinase (dGTP:Cytidine)
   Cytidine + dGTP => CMP + dGDP + H+  (cytosol)
   Genes: Aliivibrio_salmonicida_A_A25_bc69__testmultiplegenomes.RAST.CDS.2028

14. cytidine kinase (dTTP:Cytidine)
   Cytidine + dTTP => CMP + dTDP + H+  (cytosol)
   Genes: Aliivibrio_salmonicida_A_A25_bc69__testmultiplegenomes.RAST.CDS.2028

15. uridine kinase (GTP:Uridine), EC 2.7.1.48
   GTP + Uridine => GDP + H+ + UMP  (cytosol)
   Genes: Aliivibrio_salmonicida_A_A25_bc69__testmultiplegenomes.RAST.CDS.2028

16. uridine kinase (ITP:Uridine), EC 2.7.1.48
   ITP(3-) + Uridine => H+ + IDP(3-) + UMP  (cytosol)
   Genes: Aliivibrio_salmonicida_A_A25_bc69__testmultiplegenomes.RAST.CDS.2028

17. uridine kinase (UTP:Uridine)
   Uridine + UTP => H+ + UDP + UMP  (cytosol)
   Genes: Aliivibrio_salmonicida_A_A25_bc69__testmultiplegenomes.RAST.CDS.2028

18. uridine kinase (dCTP:Uridine)
   dCTP + Uridine => dCDP + H+ + UMP  (cytosol)
   Genes: Aliivibrio_salmonicida_A_A25_bc69__testmultiplegenomes.RAST.CDS.2028

19. uridine kinase (dUTP:Uridine)
   dUTP + Uridine => dUDP + H+ + UMP  (cytosol)
   Genes: Aliivibrio_salmonicida_A_A25_bc69__testmultiplegenomes.RAST.CDS.2028

20. uridine kinase (dATP:Uridine)
   dATP + Uridine => dADP + H+ + UMP  (cytosol)
   Genes: Aliivibrio_salmonicida_A_A25_bc69__testmultiplegenomes.RAST.CDS.2028

21. uridine kinase (dGTP:Uridine)
   dGTP + Uridine => dGDP + H+ + UMP  (cytosol)
   Genes: Aliivibrio_salmonicida_A_A25_bc69__testmultiplegenomes.RAST.CDS.2028

22. uridine kinase (dTTP:Uridine)
   dTTP + Uridine => dTDP + H+ + UMP  (cytosol)
   Genes: Aliivibrio_salmonicida_A_A25_bc69__testmultiplegenomes.RAST.CDS.2028

Subsystem: Pyrimidine synthesis